One subsystem of v4.1.2 (Halion1/dFBA-Y.lipo), a genome-scale metabolic model of Yarrowia lipolytica: 25 reactions and 24 genes.

1. acetyl-CoA C-acetyltransferase, EC 2.3.1.9
   2 acetyl-CoA -> acetoacetyl-CoA + coenzyme A  (cytoplasm)
   Genes: YALI0B08536g or YALI0E11099g

2. acetyl-CoA C-acetyltransferase, EC 2.3.1.9
   2 acetyl-CoA -> acetoacetyl-CoA + coenzyme A  (mitochondrion)
   Genes: YALI0B08536g or YALI0E11099g

3. aldehyde dehydrogenase (acetylaldehyde, NAD), EC 1.2.1.5
   acetaldehyde + H2O + NAD -> acetate + 2 H+ + NADH  (mitochondrion)
   Genes: YALI0C03025g or YALI0D07942g or YALI0E00264g or YALI0F04444g
   Evidence: PMID 15256563
   Note: Reaction included due to orthology with S. cerevisiae gene, added by getModelFromHomology

4. aldehyde dehydrogenase (acetylaldehyde, NADP), EC 1.2.1.5
   acetaldehyde + H2O + NADP(+) -> acetate + 2 H+ + NADPH  (mitochondrion)
   Genes: YALI0C03025g or YALI0D07942g or YALI0E00264g or YALI0F04444g
   Evidence: PMID 15256563
   Note: Reaction included due to orthology with S. cerevisiae gene, added by getModelFromHomology

5. aldehyde dehydrogenase (indole-3-acetaldehyde, NAD), EC 1.2.1.5
   H2O + indol-3-ylacetaldehyde + NAD -> 2 H+ + indole-3-acetate + NADH  (mitochondrion)
   Genes: YALI0C03025g or YALI0D07942g or YALI0E00264g or YALI0F04444g
   Note: Reaction included due to orthology with S. cerevisiae gene, added by getModelFromHomology

6. aldehyde dehydrogenase (indole-3-acetaldehyde, NADP), EC 1.2.1.5
   H2O + indol-3-ylacetaldehyde + NADP(+) -> 2 H+ + indole-3-acetate + NADPH  (mitochondrion)
   Genes: YALI0C03025g or YALI0D07942g or YALI0E00264g or YALI0F04444g
   Evidence: PMID 9675847
   Note: Reaction included due to orthology with S. cerevisiae gene, added by getModelFromHomology

7. Aminobutyraldehyde dehydrogenase, EC 1.2.1.5
   4-aminobutanal + H2O + NAD -> gamma-aminobutyrate + 2 H+ + NADH  (mitochondrion)
   Genes: YALI0C03025g or YALI0D07942g or YALI0E00264g or YALI0F04444g

8. catalase, EC 1.11.1.6
   2 hydrogen peroxide -> 2 H2O + oxygen  (cytoplasm)
   Genes: YALI0E34265g or YALI0E34749g or YALI0F30987g
   Evidence: PMID 3536508

9. catalase, EC 1.11.1.6
   2 hydrogen peroxide -> 2 H2O + oxygen  (peroxisome)
   Genes: YALI0E34265g or YALI0E34749g or YALI0F30987g
   Evidence: PMID 9931255

10. L-tryptophan:oxygen 2,3-oxidoreductase (decyclizing), EC 1.13.11.52
   L-tryptophan + oxygen -> N-formyl-L-kynurenine  (cytoplasm)
   Genes: YALI0F26455g
   Evidence: PMID 12062417
   Note: Reaction included due to orthology and bidirectional BLAST with S. cerevisiae gene, added by getModelFromHomology

11. N-formyl-L-kynurenine amidohydrolase, EC 3.5.1.9
   H2O + N-formyl-L-kynurenine -> formate + H+ + L-kynurenine  (cytoplasm)
   Genes: YALI0C06732g or YALI0E03806g
   Evidence: PMID 18205391
   Note: Reaction included due to orthology with S. cerevisiae gene, added by getModelFromHomology

12. kynureninase, EC 3.7.1.3
   H2O + L-kynurenine -> anthranilate + H+ + L-alanine  (cytoplasm)
   Genes: YALI0B22902g
   Evidence: PMID 12062417
   Note: Reaction included due to orthology and bidirectional BLAST with S. cerevisiae gene, added by getModelFromHomology

13. kynurenine aminotransferase, EC 2.6.1.7
   L-kynurenine + pyruvate <-> L-alanine + kynurenic acid  (cytoplasm)
   Genes: YALI0E28787g
   Evidence: PMID 18205391
   Note: Reaction included due to orthology and bidirectional BLAST with S. cerevisiae gene, added by getModelFromHomology

14. kynurenine 3-monooxygenase, EC 1.14.13.9
   H+ + L-kynurenine + NADPH + oxygen -> 3-hydroxy-L-kynurenine + H2O + NADP(+)  (cytoplasm)
   Genes: YALI0D09867g
   Evidence: PMID 12062417
   Note: Reaction included due to orthology and bidirectional BLAST with S. cerevisiae gene, added by getModelFromHomology

15. 3-hydroxy-L-kynurenine hydrolase, EC 3.7.1.3
   3-hydroxy-L-kynurenine + H2O -> 3-hydroxyanthranilate + L-alanine  (cytoplasm)
   Genes: YALI0B22902g
   Note: Reaction included due to orthology and bidirectional BLAST with S. cerevisiae gene, added by getModelFromHomology

16. 3-hydroxyanthranilate 3,4-dioxygenase, EC 1.13.11.6
   3-hydroxyanthranilate + oxygen -> 2-amino-3-carboxymuconate-6-semialdehyde + H+  (cytoplasm)
   Genes: YALI0B02852g
   Evidence: PMID 9539135
   Note: Reaction included due to orthology with S. cerevisiae gene, added by getModelFromHomology

17. aldehyde dehydrogenase (acetaldehyde, NADP), EC 1.2.1.4
   acetaldehyde + H2O + NADP(+) -> acetate + 2 H+ + NADPH  (cytoplasm)
   Genes: YALI0C03025g or YALI0D07942g or YALI0E00264g or YALI0F04444g
   Evidence: PMID 15256563
   Note: Reaction included due to orthology with S. cerevisiae gene, added by getModelFromHomology

18. aldehyde dehydrogenase (indole-3-acetaldehyde, NADP), EC 1.2.1.4
   H2O + indol-3-ylacetaldehyde + NADP(+) -> 2 H+ + indole-3-acetate + NADPH  (cytoplasm)
   Genes: YALI0C03025g or YALI0D07942g or YALI0E00264g or YALI0F04444g
   Note: Reaction included due to orthology with S. cerevisiae gene, added by getModelFromHomology

19. 2-aminoadipate transaminase, EC 2.6.1.39, 2.6.1.57, 2.6.1.7
   2-oxoadipic acid + L-glutamate <-> 2-oxoglutarate + L-2-aminoadipate  (cytoplasm)
   Genes: YALI0E08360g or YALI0E20977g or YALI0E28787g
   Evidence: PMID 10714900, 19342587
   Note: Reaction included due to orthology and bidirectional BLAST with S. cerevisiae gene, added by getModelFromHomology

20. phenylalanine transaminase, EC 2.6.1.39, 2.6.1.57
   2-oxoglutarate + L-phenylalanine <-> keto-phenylpyruvate + L-glutamate  (cytoplasm)
   Genes: YALI0E20977g
   Evidence: PMID 9491082, 9491083
   Note: Reaction included due to orthology and bidirectional BLAST with S. cerevisiae gene, added by getModelFromHomology

21. tyrosine transaminase, EC 2.6.1.39, 2.6.1.57
   3-(4-hydroxyphenyl)pyruvate + L-glutamate <-> 2-oxoglutarate + L-tyrosine  (cytoplasm)
   Genes: YALI0E20977g
   Evidence: PMID 9491082, 9491083
   Note: Reaction included due to orthology and bidirectional BLAST with S. cerevisiae gene, added by getModelFromHomology

22. tryptophan transaminase, EC 2.6.1.39, 2.6.1.57
   2-oxoglutarate + L-tryptophan -> indole-3-pyruvate + L-glutamate  (cytoplasm)
   Genes: YALI0E20977g
   Evidence: PMID 9491082, 9491083
   Note: Reaction included due to orthology and bidirectional BLAST with S. cerevisiae gene, added by getModelFromHomology

23. glycine-cleavage complex (lipoamide), EC 1.2.4.2, 1.4.4.2, 1.8.1.4, 2.1.2.10, 2.3.1.61
   dihydrolipoamide + NAD -> H+ + lipoamide + NADH  (mitochondrion)
   Genes: YALI0E00242g and YALI0F02849g and YALI0D20768g and YALI0A09856g
   Note: Reaction included due to orthology and bidirectional BLAST with S. cerevisiae gene, added by getModelFromHomology, manual curated grRules

24. oxoglutarate dehydrogenase (lipoamide), EC 1.2.4.2, 1.8.1.4, 2.3.1.61
   2-oxoglutarate + H+ + lipoamide -> carbon dioxide + S(8)-succinyldihydrolipoamide  (mitochondrion)
   Genes: YALI0E16929g and YALI0D20768g and YALI0E33517g
   Evidence: PMID 10224250
   Note: Reaction included due to bidirectional BLAST with S. cerevisiae gene, added by getModelFromHomology

25. oxoglutarate dehydrogenase (dihydrolipoamide S-succinyltransferase), EC 1.2.4.2, 1.8.1.4, 2.3.1.61
   coenzyme A + S(8)-succinyldihydrolipoamide -> dihydrolipoamide + succinyl-CoA  (mitochondrion)
   Genes: YALI0E16929g and YALI0D20768g and YALI0E33517g
   Evidence: PMID 2178788
   Note: Reaction included due to bidirectional BLAST with S. cerevisiae gene, added by getModelFromHomology

Subsystem: Tryptophan metabolism